Monobactam biosynthesis - Geminocystis sp. NIES-3709
KEGG pathway gen00261
Organism: Geminocystis sp. NIES-3709 (Prokaryotes > Bacteria > Cyanobacteriota > Geminocystis)
Derived from the reference map by orthology, which does not show that the pathway is active here.
Class: Metabolism > Biosynthesis of other secondary metabolites

## Reactions
L-Aspartate => 4-Phospho-L-aspartate. ATP + L-Aspartate <=> ADP + 4-Phospho-L-aspartate (R00480, EC 2.7.2.4). Catalysed by aspartate kinase: GM3709_2623.
Sulfate => Adenylyl sulfate. ATP + Sulfate <=> Diphosphate + Adenylyl sulfate (R00529, EC 2.7.7.4). Catalysed by sulfate adenylyltransferase: GM3709_2809.
Pyruvate + L-Aspartate 4-semialdehyde => (2S,4S)-4-Hydroxy-2,3,4,5-tetrahydrodipicolinate. L-Aspartate 4-semialdehyde + Pyruvate <=> (2S,4S)-4-Hydroxy-2,3,4,5-tetrahydrodipicolinate + H2O (R10147, EC 4.3.3.7). Catalysed by 4-hydroxy-tetrahydrodipicolinate synthase: GM3709_492.
(2S,4S)-4-Hydroxy-2,3,4,5-tetrahydrodipicolinate => 2,3,4,5-Tetrahydrodipicolinate. 2,3,4,5-Tetrahydrodipicolinate + NAD+ + H2O <=> (2S,4S)-4-Hydroxy-2,3,4,5-tetrahydrodipicolinate + NADH + H+ (R04198, EC 1.17.1.8). Catalysed by 4-hydroxy-tetrahydrodipicolinate reductase: GM3709_1087.
(2S,4S)-4-Hydroxy-2,3,4,5-tetrahydrodipicolinate => 2,3,4,5-Tetrahydrodipicolinate. 2,3,4,5-Tetrahydrodipicolinate + NADP+ + H2O <=> (2S,4S)-4-Hydroxy-2,3,4,5-tetrahydrodipicolinate + NADPH + H+ (R04199, EC 1.17.1.8). Catalysed by 4-hydroxy-tetrahydrodipicolinate reductase: GM3709_1087.

## Other genes on the map
GM3709_491: aspartate-semialdehyde dehydrogenase [K00133; EC 1.2.1.11]
